One subsystem of GCA_013009555.1 (dienerlab/2026_strain_course), a genome-scale metabolic model of an organism or community that the file does not name: 9 reactions and 5 genes.

- Pyruvate + H+ + TPP -> CO2 + 2-Hydroxyethyl-ThPP in the cytosol. pyruvate:thiamin diphosphate acetaldehydetransferase (decarboxylating) (EC 2.2.1.6), encoded by CP046176_1_1334.
- Pyruvate + NAD + CoA -> CO2 + NADH + Acetyl-CoA in the cytosol. pyruvate:NAD+ 2-oxidoreductase (CoA-acetylating) (EC 1.8.1.4), encoded by CP046176_1_4496 or CP046176_1_779 or CP046176_1_781.
- Acetyl-CoA + Dihydrolipoamide <-> CoA + S-Acetyldihydrolipoamide in the cytosol. acetyl-CoA:enzyme N6-(dihydrolipoyl)lysine S-acetyltransferase (EC 2.3.1.12), encoded by CP046176_1_781.
- NAD + Glycine + Tetrahydrofolate -> CO2 + NADH + NH3 + 5-10-Methylenetetrahydrofolate in the cytosol. glycine synthase (EC 1.4.4.2), encoded by CP046176_1_1873.
- NAD + Dihydrolipoamide <-> H+ + NADH + Lipoamide in the cytosol. Dihydrolipoamide:NAD+ oxidoreductase (EC 1.8.1.4), encoded by CP046176_1_4496 or CP046176_1_779.
- H+ + NAD + CoA + 2-Oxoadipate -> CO2 + NADH + Glutaryl-CoA in the cytosol. 2-oxoadipate dehydrogenase complex (EC 1.8.1.4), encoded by CP046176_1_4496 or CP046176_1_779 or CP046176_1_781.
- NAD + Dihydrolipolprotein <-> H+ + NADH + Lipoylprotein in the cytosol. dihydrolipoylprotein:NAD+ oxidoreductase (EC 1.8.1.4), encoded by CP046176_1_4496 or CP046176_1_779.
- NAD + 2-Oxoglutarate + CoA -> CO2 + NADH + Succinyl-CoA in the cytosol. 2-Oxoglutarate dehydrogenase complex (EC 1.8.1.4), encoded by CP046176_1_4496 or CP046176_1_779 or CP046176_1_781.
- NAD + Dihydrolipoamide-E <-> H+ + NADH + Enzyme N6-(lipoyl)lysine in the cytosol. enzyme N6-(dihydrolipoyl)lysine:NAD+ oxidoreductase (EC 1.8.1.4), encoded by CP046176_1_4496 or CP046176_1_779.

Genes: CP046176_1_1334, CP046176_1_4496, CP046176_1_779, CP046176_1_781, CP046176_1_1873

Subsystem: pyruvate decarboxylation to acetyl CoA